long chain fatty acid ester synthesis (engineered) in Oribacterium sp. P6A1
Subsystem of Oribacterium_sp._P6A1_[OrispP6A1_FD]-draft (thh32/MiMiC2), a genome-scale metabolic model of Oribacterium sp. P6A1. It holds 5 reactions and 5 genes.

reaction | equation | compartment | EC | gene rule | PMID
rxn00011_c0: pyruvate:thiamin diphosphate acetaldehydetransferase (decarboxylating) | H+ + Pyruvate + TPP -> CO2 + 2-Hydroxyethyl-ThPP | cytosol | 4.1.1.1 | scaffold00001_11500_9878 or scaffold00001_14804_13164 or scaffold00002_75544_77142 | -
rxn00544_c0: rxn00544 | TPP + Acetaldehyde <-> 2-Hydroxyethyl-ThPP | cytosol | 4.1.1.1 | scaffold00002_75544_77184 | -
rxn00168_c0: pyruvate carboxy-lyase (acetaldehyde-forming) | H+ + Pyruvate -> CO2 + Acetaldehyde | cytosol | 4.1.1.1 | scaffold00002_75544_77184 | -
rxn13209_c0: 4-Methyl-2-oxopentanoate decarboxylase | H+ + 4MOP -> CO2 + 3-Methylbutanal | cytosol | 4.1.1.1 | scaffold00002_75544_77184 | -
rxn16323_c0: ethanol:quinone oxidoreductase | Ethanol + Q -> Acetaldehyde + QH2 | cytosol | 1.1.5.5 | scaffold00002_304490_305689 | -

Genes: scaffold00001_11500_9878, scaffold00001_14804_13164, scaffold00002_75544_77142, scaffold00002_75544_77184, scaffold00002_304490_305689